Cardiolipin Biosynthesis CL(i-13:0/i-16:0/18:2(9Z,11Z)/21:0) (PW602662)

Organism: Bos taurus
Category: Metabolic
Propagated by homology from PW459376

Description
Cardiolipin (CL) is an important component of the inner mitochondrial membrane where it constitutes about 20% of the total lipid composition. It is essential for the optimal function of numerous enzymes that are involved in mitochondrial energy metabolism (Wikipedia). Cardiolipin biosynthesis occurs mainly in the mitochondria, but there also exists an alternative synthesis route for CDP-diacylglycerol that takes place in the endoplasmic reticulum. This second route may supplement this pathway. All membrane-localized enzymes are coloured dark green in the image. First, dihydroxyacetone phosphate (or glycerone phosphate) from glycolysis is used by the cytosolic enzyme glycerol-3-phosphate dehydrogenase [NAD(+)] to synthesize sn-glycerol 3-phosphate. Second, the mitochondrial outer membrane enzyme glycerol-3-phosphate acyltransferase esterifies an acyl-group to the sn-1 position of sn-glycerol 3-phosphate to form 1-acyl-sn-glycerol 3-phosphate (lysophosphatidic acid or LPA). Third, the enzyme 1-acyl-sn-glycerol-3-phosphate acyltransferase converts LPA into phosphatidic acid (PA or 1,2-diacyl-sn-glycerol 3-phosphate) by esterifying an acyl-group to the sn-2 position of the glycerol backbone. PA is then transferred to the inner mitochondrial membrane to continue cardiolipin synthesis. Fourth, magnesium-dependent phosphatidate cytidylyltransferase catalyzes the conversion of PA into CDP-diacylglycerol. Fifth, CDP-diacylglycerol--glycerol-3-phosphate 3-phosphatidyltransferase synthesizes phosphatidylglycerophosphate (PGP). Sixth, phosphatidylglycerophosphatase and protein-tyrosine phosphatase dephosphorylates PGP to form phosphatidylglycerol (PG). Last, cardiolipin synthase catalyzes the synthesis of cardiolipin by transferring a phosphatidyl group from a second CDP-diacylglycerol to PG. It requires a divalent metal cation cofactor.

Reactions among these elements
1. Dihydroxyacetone phosphate + NADH => Glycerol 3-phosphate + NAD; enzyme: Glycerol-3-phosphate dehydrogenase [NAD(+)], cytoplasmic (GPD1)
2. Isotridecanoyl-CoA + Glycerol 3-phosphate => Coenzyme A + LysoPA(i-13:0/0:0); enzyme: Glycerol-3-phosphate acyltransferase
3. LysoPA(i-13:0/0:0) + Isohexadecanoyl-CoA => PA(i-13:0/i-16:0) + Coenzyme A; enzyme: 1-Acyl-sn-glycerol-3-phosphate acyltransferase epsilon
4. Cytidine triphosphate + PA(i-13:0/i-16:0) => Pyrophosphate + CDP-DG(i-13:0/i-16:0); enzyme: Phosphatidate cytidylyltransferase 2
5. CDP-DG(i-13:0/i-16:0) + Glycerol 3-phosphate => PGP(i-13:0/i-16:0) + Cytidine monophosphate; enzyme: CDP-diacylglycerol--glycerol-3-phosphate 3-phosphatidyltransferase, mitochondrial

Proteins
Glycerol-3-phosphate dehydrogenase [NAD(+)], cytoplasmic (GPD1, Q5EA88); Glycerol-3-phosphate dehydrogenase [NAD(+)], cytoplasmic (GPD1, Q2HJE6); Phosphatidate cytidylyltransferase 2 (CDS2, A0JNC1); CDP-diacylglycerol--glycerol-3-phosphate 3-phosphatidyltransferase, mitochondrial (PGS1, Q2KJ28); Glycerol-3-phosphate acyltransferase; 1-Acyl-sn-glycerol-3-phosphate acyltransferase epsilon; Phosphatidylglycerophosphatase and protein-tyrosine phosphatase 1; Cardiolipin synthase

Genes in the diagram
GPAM, AGPAT4, PTPMT1, CRLS1

Metabolites
CDP-DG(i-13:0/i-16:0); Coenzyme A; Cytidine monophosphate; Cytidine triphosphate; Dihydroxyacetone phosphate; Glycerol 3-phosphate; Hydrogen Ion; Isohexadecanoyl-CoA; Isotridecanoyl-CoA; LysoPA(i-13:0/0:0); NAD; NADH; PA(i-13:0/i-16:0); PG(16:0/16:0); PGP(i-13:0/i-16:0); Phosphate; Pyrophosphate; Water